# Cardiolipin Biosynthesis CL(20:2(11Z,14Z)/18:2(9Z,12Z)/18:4(6Z,9Z,12Z,15Z)/20:3(11Z,14Z,17Z)) (SMP0703473)

Organism: Rattus norvegicus
Category: Metabolite Pathway / Metabolic

## Description
Cardiolipin (CL) is an important component of the inner mitochondrial membrane where it constitutes about 20% of the total lipid composition. It is essential for the optimal function of numerous enzymes that are involved in mitochondrial energy metabolism (Wikipedia). Cardiolipin biosynthesis occurs mainly in the mitochondria, but there also exists an alternative synthesis route for CDP-diacylglycerol that takes place in the endoplasmic reticulum. This second route may supplement this pathway. All membrane-localized enzymes are coloured dark green in the image. First, dihydroxyacetone phosphate (or glycerone phosphate) from glycolysis is used by the cytosolic enzyme glycerol-3-phosphate dehydrogenase [NAD(+)] to synthesize sn-glycerol 3-phosphate. Second, the mitochondrial outer membrane enzyme glycerol-3-phosphate acyltransferase esterifies an acyl-group to the sn-1 position of sn-glycerol 3-phosphate to form 1-acyl-sn-glycerol 3-phosphate (lysophosphatidic acid or LPA). Third, the enzyme 1-acyl-sn-glycerol-3-phosphate acyltransferase converts LPA into phosphatidic acid (PA or 1,2-diacyl-sn-glycerol 3-phosphate) by esterifying an acyl-group to the sn-2 position of the glycerol backbone. PA is then transferred to the inner mitochondrial membrane to continue cardiolipin synthesis. Fourth, magnesium-dependent phosphatidate cytidylyltransferase catalyzes the conversion of PA into CDP-diacylglycerol. Fifth, CDP-diacylglycerol--glycerol-3-phosphate 3-phosphatidyltransferase synthesizes phosphatidylglycerophosphate (PGP). Sixth, phosphatidylglycerophosphatase and protein-tyrosine phosphatase dephosphorylates PGP to form phosphatidylglycerol (PG). Last, cardiolipin synthase catalyzes the synthesis of cardiolipin by transferring a phosphatidyl group from a second CDP-diacylglycerol to PG. It requires a divalent metal cation cofactor.

## References
PMID 15057822, PMID 22673903, PMID 15489334, PMID 15632090